Other glycan degradation - Streptococcus pyogenes Manfredo (serotype M5)
KEGG pathway spf00511
Organism: Streptococcus pyogenes Manfredo (serotype M5) (Prokaryotes > Bacteria > Bacilli > Streptococcus)
Genes are placed on KEGG's reference pathway by orthology. The organism may not use every step.
Class: Metabolism > Glycan biosynthesis and metabolism

Genes
* SpyM50551: glycosyl hydrolase family 2 protein [K01190; EC 3.2.1.23]
* SpyM50538: glycosyl hydrolases family protein [K01191; EC 3.2.1.24]
